Transport in Saccharomyces cerevisiae S288C (part 2 of 40)
Subsystem of modelSCE_Inulinase (edkerk/pcSecYeastSpecies), a genome-scale metabolic model of Saccharomyces cerevisiae S288C. It holds 9745 reactions and 290 genes.
The model file names no subsystems; reactions are grouped by the subsystem or pathway that their identifiers have in BiGG, VMH, KEGG or MetaCyc, so a group may be only a fragment of its pathway.

254. L-glutamate transport
   H+ [extracellular] + L-glutamate [extracellular] -> H+ [cytoplasm] + L-glutamate [cytoplasm]
   Genes: DIP5

255. L-glutamate transport
   L-glutamate [cytoplasm] <-> L-glutamate [nucleus]

256. L-cystine transport
   H+ [vacuole] + L-cystine [vacuole] -> H+ [cytoplasm] + L-cystine [cytoplasm]
   Genes: ERS1

257. L-glutamate transport
   H+ [vacuole] + L-glutamate [vacuole] -> H+ [cytoplasm] + L-glutamate [cytoplasm]
   Genes: AVT6

258. L-lactate transport
   H+ [extracellular] + (S)-lactate [extracellular] -> H+ [cytoplasm] + (S)-lactate [cytoplasm]
   Genes: JEN1

259. (S)-lactate:ferricytochrome-c 2-oxidoreductase
   2 ferricytochrome c [mitochondrion] + (S)-lactate [cytoplasm] -> 2 ferrocytochrome c [mitochondrion] + pyruvate [cytoplasm]
   Genes: CYC7 and CYB2

260. ferrocytochrome-c:oxygen oxidoreductase
   ferrocytochrome c [mitochondrion] + 1.266 H+ [mitochondrion] + 0.25 oxygen [mitochondrion] -> ferricytochrome c [mitochondrion] + 0.633 H+ [cytoplasm] + 0.5 H2O [mitochondrion]
   Genes: COX1 and COX2 and COX3 and COX9 and CYC7 and COX4 and COX13 and COX6 and COX5B and COX12 and COX8 and COX7

261. (R)-lactate:ferricytochrome-c 2-oxidoreductase
   (R)-lactate [cytoplasm] + 2 ferricytochrome c [mitochondrion] -> 2 ferrocytochrome c [mitochondrion] + pyruvate [cytoplasm]
   Genes: DLD1 and CYC7

262. ferrocytochrome-c:oxygen oxidoreductase
   ferrocytochrome c [mitochondrion] + 1.266 H+ [mitochondrion] + 0.25 oxygen [mitochondrion] -> ferricytochrome c [mitochondrion] + 0.633 H+ [cytoplasm] + 0.5 H2O [mitochondrion]
   Genes: COX1 and COX2 and COX3 and COX9 and CYC7 and COX4 and COX13 and COX6 and COX12 and COX8 and COX7 and COX5A

263. (R)-lactate:ferricytochrome-c 2-oxidoreductase
   (R)-lactate [cytoplasm] + 2 ferricytochrome c [mitochondrion] -> 2 ferrocytochrome c [mitochondrion] + pyruvate [cytoplasm]
   Genes: DLD1 and CYC1

264. ferrocytochrome-c:oxygen oxidoreductase
   ferrocytochrome c [mitochondrion] + 1.266 H+ [mitochondrion] + 0.25 oxygen [mitochondrion] -> ferricytochrome c [mitochondrion] + 0.633 H+ [cytoplasm] + 0.5 H2O [mitochondrion]
   Genes: COX1 and COX2 and COX3 and COX9 and COX4 and COX13 and COX6 and COX5B and CYC1 and COX12 and COX8 and COX7

265. (R)-lactate:ferricytochrome-c 2-oxidoreductase
   (R)-lactate [cytoplasm] + 2 ferricytochrome c [mitochondrion] -> 2 ferrocytochrome c [mitochondrion] + pyruvate [cytoplasm]
   Genes: CYC7 and DLD3

266. ferrocytochrome-c:oxygen oxidoreductase
   ferrocytochrome c [mitochondrion] + 1.266 H+ [mitochondrion] + 0.25 oxygen [mitochondrion] -> ferricytochrome c [mitochondrion] + 0.633 H+ [cytoplasm] + 0.5 H2O [mitochondrion]
   Genes: COX1 and COX2 and COX3 and COX9 and COX4 and COX13 and COX6 and CYC1 and COX12 and COX8 and COX7 and COX5A

267. (R)-lactate:ferricytochrome-c 2-oxidoreductase
   (R)-lactate [cytoplasm] + 2 ferricytochrome c [mitochondrion] -> 2 ferrocytochrome c [mitochondrion] + pyruvate [cytoplasm]
   Genes: DLD3 and CYC1

268. ferrocytochrome-c:oxygen oxidoreductase
   ferrocytochrome c [mitochondrion] + 1.266 H+ [mitochondrion] + 0.25 oxygen [mitochondrion] -> ferricytochrome c [mitochondrion] + 0.633 H+ [cytoplasm] + 0.5 H2O [mitochondrion]
   Genes: COX1 and COX2 and COX3 and COX9 and COX23 and COX20 and COX18 and COX16 and COX11 and COX19 Closed in the default model.

269. (S)-lactate:ferricytochrome-c 2-oxidoreductase
   2 ferricytochrome c [mitochondrion] + (S)-lactate [cytoplasm] -> 2 ferrocytochrome c [mitochondrion] + pyruvate [cytoplasm]
   Genes: CYC1 and CYB2

270. thiosulfate:ferricytochrome-c oxidoreductase
   2 ferricytochrome c [mitochondrion] + tetrathionate [cytoplasm] <-> 2 ferrocytochrome c [mitochondrion] + 2 thiosulfate [cytoplasm]

271. thiosulfate transport
   thiosulfate [extracellular] <-> thiosulfate [cytoplasm]

272. thiosulfate transport
   thiosulfate [cytoplasm] <-> thiosulfate [mitochondrion]

273. pyruvate transport
   pyruvate [cytoplasm] + H+ [cytoplasm] -> H+ [extracellular] + pyruvate [extracellular]
   Genes: JEN1

274. pyruvate transport
   H+ [extracellular] + pyruvate [extracellular] -> pyruvate [cytoplasm] + H+ [cytoplasm]
   Genes: JEN1

275. pyruvate transport
   pyruvate [cytoplasm] + H+ [cytoplasm] -> pyruvate [mitochondrion] + H+ [mitochondrion]
   Genes: MPC1 and MPC3

276. D-lactate/pyruvate antiport
   (R)-lactate [cytoplasm] + pyruvate [mitochondrion] -> pyruvate [cytoplasm] + (R)-lactate [mitochondrion] Closed in the default model.

277. pyruvate transport
   pyruvate [cytoplasm] + H+ [cytoplasm] -> pyruvate [mitochondrion] + H+ [mitochondrion]
   Genes: MPC1 and MPC2

278. ubiquinol:ferricytochrome c reductase
   2 ferricytochrome c [mitochondrion] + 1.266 H+ [mitochondrion] + ubiquinol-6 [mitochondrion] -> 2 ferrocytochrome c [mitochondrion] + 2.532 H+ [cytoplasm] + ubiquinone-6 [mitochondrion]
   Genes: COB and COR1 and QCR7 and RIP1 and CYC7 and QCR6 and QCR9 and QCR10 and QCR8 and CYT1 and QCR2

279. ubiquinol:ferricytochrome c reductase
   2 ferricytochrome c [mitochondrion] + 1.266 H+ [mitochondrion] + ubiquinol-6 [mitochondrion] -> 2 ferrocytochrome c [mitochondrion] + 2.532 H+ [cytoplasm] + ubiquinone-6 [mitochondrion]
   Genes: COB and COR1 and QCR7 and RIP1 and QCR6 and QCR9 and QCR10 and QCR8 and CYC1 and CYT1 and QCR2

280. L-lactate transport
   (S)-lactate [cytoplasm] -> (S)-lactate [mitochondrion]
   Genes: JEN1

281. L-lactate transport
   (S)-lactate [mitochondrion] -> (S)-lactate [cytoplasm]
   Genes: JEN1

282. maltose transport
   H+ [extracellular] + maltose [extracellular] -> H+ [cytoplasm] + maltose [cytoplasm]
   Genes: MAL31

283. maltose transport
   H+ [extracellular] + maltose [extracellular] -> H+ [cytoplasm] + maltose [cytoplasm]
   Genes: MPH2

284. maltose transport
   H+ [extracellular] + maltose [extracellular] -> H+ [cytoplasm] + maltose [cytoplasm]
   Genes: MAL11

285. maltose transport
   H+ [extracellular] + maltose [extracellular] -> H+ [cytoplasm] + maltose [cytoplasm]
   Genes: MPH3

286. N,N'-diformyldityrosine transport
   N,N'-diformyldityrosine [cytoplasm] -> N,N'-diformyldityrosine [extracellular]
   Genes: DTR1

287. NAD transport
   NAD [cytoplasm] -> NAD [mitochondrion]
   Genes: YEA6

288. NAD transport
   NAD [cytoplasm] -> NAD [mitochondrion]
   Genes: YIA6

289. NAD transport
   NAD [cytoplasm] + dAMP [mitochondrion] -> NAD [mitochondrion] + dAMP [cytoplasm]
   Genes: YIA6

290. NAD transport
   NAD [cytoplasm] + AMP [mitochondrion] -> NAD [mitochondrion] + AMP [cytoplasm]
   Genes: YIA6

291. NAD transport
   NAD [cytoplasm] + dGMP [mitochondrion] -> NAD [mitochondrion] + dGMP [cytoplasm]
   Genes: YIA6

292. ornithine transport
   H+ [cytoplasm] + ornithine [mitochondrion] -> H+ [mitochondrion] + ornithine [cytoplasm]
   Genes: ORT1

293. orntithine transport
   H+ [cytoplasm] + ornithine [cytoplasm] -> H+ [extracellular] + ornithine [extracellular]
   Genes: CAN1

294. orntithine transport
   H+ [extracellular] + ornithine [extracellular] -> H+ [cytoplasm] + ornithine [cytoplasm]
   Genes: CAN1

295. orntithine transport
   H+ [cytoplasm] + ornithine [cytoplasm] -> H+ [extracellular] + ornithine [extracellular]
   Genes: GAP1

296. orntithine transport
   H+ [extracellular] + ornithine [extracellular] -> H+ [cytoplasm] + ornithine [cytoplasm]
   Genes: GAP1

297. oxaloacetate transport
   H+ [cytoplasm] + oxaloacetate [cytoplasm] -> H+ [mitochondrion] + oxaloacetate [mitochondrion]
   Genes: OAC1

298. pentaprenyl diphosphate transport
   pentaprenyl diphosphate [cytoplasm] <-> pentaprenyl diphosphate [mitochondrion]

299. phenethyl acetate transport
   phenethyl acetate [cytoplasm] -> phenethyl acetate [extracellular]

300. phosphate transport
   phosphate [extracellular] + H+ [extracellular] -> H+ [cytoplasm] + phosphate [cytoplasm]
   Genes: PHO89

301. phosphate transport
   H+ [cytoplasm] + phosphate [cytoplasm] -> phosphate [extracellular] + H+ [extracellular]
   Genes: PHO89

302. phosphate transport
   phosphate [extracellular] + H+ [extracellular] -> H+ [cytoplasm] + phosphate [cytoplasm]
   Genes: PHO87

303. phosphate transport
   H+ [cytoplasm] + phosphate [cytoplasm] -> phosphate [extracellular] + H+ [extracellular]
   Genes: PHO87

304. phosphate transport
   phosphate [extracellular] + H+ [extracellular] -> H+ [cytoplasm] + phosphate [cytoplasm]
   Genes: PHO90

305. phosphate transport
   H+ [cytoplasm] + phosphate [cytoplasm] -> phosphate [extracellular] + H+ [extracellular]
   Genes: PHO90

306. phosphate transport
   phosphate [extracellular] + H+ [extracellular] -> H+ [cytoplasm] + phosphate [cytoplasm]
   Genes: PHO84

307. phosphate transport
   H+ [cytoplasm] + phosphate [cytoplasm] -> phosphate [extracellular] + H+ [extracellular]
   Genes: PHO84

308. phosphate transport
   phosphate [extracellular] + H+ [extracellular] -> H+ [cytoplasm] + phosphate [cytoplasm]
   Genes: PHO91

309. phosphate transport
   H+ [cytoplasm] + phosphate [cytoplasm] -> phosphate [extracellular] + H+ [extracellular]
   Genes: PHO91

310. phosphate transport
   H+ [cytoplasm] + phosphate [cytoplasm] -> H+ [mitochondrion] + phosphate [mitochondrion]
   Genes: PIC2

311. phosphate transport
   H+ [cytoplasm] + phosphate [cytoplasm] -> H+ [mitochondrion] + phosphate [mitochondrion]
   Genes: MIR1

312. S-adenosyl-L-methionine transport
   H+ [extracellular] + S-adenosyl-L-methionine [extracellular] -> H+ [cytoplasm] + S-adenosyl-L-methionine [cytoplasm]
   Genes: SAM3

313. S-adenosyl-L-methionine transport
   S-adenosyl-L-methionine [cytoplasm] -> S-adenosyl-L-methionine [mitochondrion]
   Genes: PET8

314. S-adenosyl-L-methionine transport
   S-adenosyl-L-methionine [mitochondrion] -> S-adenosyl-L-methionine [cytoplasm]
   Genes: PET8

315. S-adenosyl-L-methionine transport, cytoplasm-ER membrane
   S-adenosyl-L-methionine [cytoplasm] <-> S-adenosyl-L-methionine [endoplasmic reticulum membrane]

316. S-adenosyl-L-methionine transport
   S-adenosyl-L-methionine [cytoplasm] <-> S-adenosyl-L-methionine [nucleus]

317. SAM transporting from nucleus
   S-adenosyl-L-methionine [nucleus] -> S-adenosyl-L-methionine [cytoplasm]

318. S-methylmethionine permease
   H+ [extracellular] + S-methyl-L-methionine [extracellular] -> H+ [cytoplasm] + S-methyl-L-methionine [cytoplasm]
   Genes: MMP1

319. sodium proton antiporter
   H+ [extracellular] + sodium [cytoplasm] -> H+ [cytoplasm] + sodium [extracellular]
   Genes: NHX1

320. sodium proton antiporter
   H+ [cytoplasm] + sodium [extracellular] -> H+ [extracellular] + sodium [cytoplasm]
   Genes: NHX1

321. sodium proton antiporter
   H+ [extracellular] + sodium [cytoplasm] -> H+ [cytoplasm] + sodium [extracellular]
   Genes: NHA1

322. sodium proton antiporter
   H+ [cytoplasm] + sodium [extracellular] -> H+ [extracellular] + sodium [cytoplasm]
   Genes: NHA1

323. sulfate uniport
   sulphate [extracellular] -> sulphate [cytoplasm]
   Genes: SUL1

324. Putative sulfate transporter YPR003C
   sulphate [cytoplasm] -> sulphate [endoplasmic reticulum]
   Genes: YPR003C

325. Putative sulfate transporter YPR003C
   sulphate [endoplasmic reticulum] -> sulphate [cytoplasm]
   Genes: YPR003C

326. sulfate uniport
   sulphate [extracellular] -> sulphate [cytoplasm]
   Genes: SUL2

327. sulfite transport
   sulphite [cytoplasm] -> sulphite [extracellular]
   Genes: SSU1

328. taurine transport
   taurine [cytoplasm] <-> taurine [extracellular]

329. thiamine diphosphate transport
   TDP [cytoplasm] -> TDP [mitochondrion]
   Genes: TPC1

330. thiamine transport
   H+ [extracellular] + thiamine [extracellular] -> H+ [cytoplasm] + thiamine [cytoplasm]
   Genes: THI7

331. thiamine transport
   H+ [extracellular] + thiamine [extracellular] -> H+ [cytoplasm] + thiamine [cytoplasm]
   Genes: NRT1

332. thiamine transport
   H+ [extracellular] + thiamine [extracellular] -> H+ [cytoplasm] + thiamine [cytoplasm]
   Genes: THI72

333. UDPgalactose transport
   UDP-D-galactose [cytoplasm] -> UDP-D-galactose [Golgi]
   Genes: HUT1

334. uracil transport
   H+ [extracellular] + uracil [extracellular] -> H+ [cytoplasm] + uracil [cytoplasm]
   Genes: FUR4

335. uridine transport
   H+ [extracellular] + uridine [extracellular] -> H+ [cytoplasm] + uridine [cytoplasm]
   Genes: FUI1

336. water diffusion
   H2O [extracellular] -> H2O [cytoplasm]
   Genes: AQY2

337. water diffusion
   H2O [cytoplasm] -> H2O [extracellular]
   Genes: AQY2

338. water diffusion
   H2O [extracellular] -> H2O [cytoplasm]
   Genes: AQY1

339. water diffusion
   H2O [cytoplasm] -> H2O [extracellular]
   Genes: AQY1

340. mannosylinositol phosphorylceramide B' (C24) [Golgi] SLIME rxn
   mannosylinositol phosphorylceramide B' (C24) [Golgi] -> 0.284483 C18:0 chain [cytoplasm] + 0.368644 C24:0 chain [cytoplasm] + 1.07241 mannosylinositol phosphorylceramide backbone [Golgi]

341. mannosylinositol phosphorylceramide transport
   mannosylinositol phosphorylceramide backbone [Golgi] -> mannosylinositol phosphorylceramide backbone [cytoplasm]

342. mannosylinositol phosphorylceramide B' (C26) [Golgi] SLIME rxn
   mannosylinositol phosphorylceramide B' (C26) [Golgi] -> 0.284483 C18:0 chain [cytoplasm] + 0.396698 C26:0 chain [cytoplasm] + 1.10046 mannosylinositol phosphorylceramide backbone [Golgi]

343. mannosylinositol phosphorylceramide C (C24) [Golgi] SLIME rxn
   mannosylinositol phosphorylceramide C (C24) [Golgi] -> 0.284483 C18:0 chain [cytoplasm] + 0.368644 C24:0 chain [cytoplasm] + 1.08841 mannosylinositol phosphorylceramide backbone [Golgi]

344. mannosylinositol phosphorylceramide C (C26) [Golgi] SLIME rxn
   mannosylinositol phosphorylceramide C (C26) [Golgi] -> 0.284483 C18:0 chain [cytoplasm] + 0.396698 C26:0 chain [cytoplasm] + 1.11646 mannosylinositol phosphorylceramide backbone [Golgi]

345. mannosylinositol phosphorylceramide A (C24) [Golgi] SLIME rxn
   mannosylinositol phosphorylceramide A (C24) [Golgi] -> 0.284483 C18:0 chain [cytoplasm] + 0.368644 C24:0 chain [cytoplasm] + 1.05641 mannosylinositol phosphorylceramide backbone [Golgi]

346. mannosylinositol phosphorylceramide A (C26) [Golgi] SLIME rxn
   mannosylinositol phosphorylceramide A (C26) [Golgi] -> 0.284483 C18:0 chain [cytoplasm] + 0.396698 C26:0 chain [cytoplasm] + 1.08446 mannosylinositol phosphorylceramide backbone [Golgi]

347. mannosylinositol phosphorylceramide B (C24) [Golgi] SLIME rxn
   mannosylinositol phosphorylceramide B (C24) [Golgi] -> 0.284483 C18:0 chain [cytoplasm] + 0.368644 C24:0 chain [cytoplasm] + 1.07241 mannosylinositol phosphorylceramide backbone [Golgi]

348. mannosylinositol phosphorylceramide B (C26) [Golgi] SLIME rxn
   mannosylinositol phosphorylceramide B (C26) [Golgi] -> 0.284483 C18:0 chain [cytoplasm] + 0.396698 C26:0 chain [cytoplasm] + 1.10046 mannosylinositol phosphorylceramide backbone [Golgi]

349. mannosylinositol phosphorylceramide D (C24) [Golgi] SLIME rxn
   mannosylinositol phosphorylceramide D (C24) [Golgi] -> 0.284483 C18:0 chain [cytoplasm] + 0.368644 C24:0 chain [cytoplasm] + 1.1044 mannosylinositol phosphorylceramide backbone [Golgi]

350. mannosylinositol phosphorylceramide D (C26) [Golgi] SLIME rxn
   mannosylinositol phosphorylceramide D (C26) [Golgi] -> 0.284483 C18:0 chain [cytoplasm] + 0.396698 C26:0 chain [cytoplasm] + 1.13246 mannosylinositol phosphorylceramide backbone [Golgi]

351. 1D-myo-inositol 1,3,4,5,6-pentakisphosphate diffusion
   myo-inositol 1,3,4,5,6-pentakisphosphate [cytoplasm] <-> myo-inositol 1,3,4,5,6-pentakisphosphate [nucleus]

352. 1D-myo-inositol 1-phosphate transport
   1D-myo-inositol 1-phosphate [endoplasmic reticulum] <-> 1D-myo-inositol 1-phosphate [cytoplasm]

353. 2-dehydro-3-deoxy-D-arabino-heptonate7-phohsphate transport
   7-phospho-2-dehydro-3-deoxy-D-arabino-heptonic acid [cytoplasm] <-> 7-phospho-2-dehydro-3-deoxy-D-arabino-heptonic acid [mitochondrion]

354. 2-dehydropantoate transport
   2-dehydropantoate [cytoplasm] <-> 2-dehydropantoate [mitochondrion]

355. 2-methyl-1-butanol transport
   2-methylbutanol [cytoplasm] <-> 2-methylbutanol [extracellular]

356. 2-methyl-1-butanol transport
   2-methylbutanol [cytoplasm] <-> 2-methylbutanol [mitochondrion]

357. 2-methylbutanal transport
   2-methylbutanal [cytoplasm] <-> 2-methylbutanal [extracellular]

358. 2-methylbutanal transport
   2-methylbutanal [cytoplasm] <-> 2-methylbutanal [mitochondrion]

359. 2-methylpropanal transport
   isobutyraldehyde [cytoplasm] <-> isobutyraldehyde [extracellular]

360. 2-methylpropanal transport
   isobutyraldehyde [cytoplasm] <-> isobutyraldehyde [mitochondrion]

361. 2-oxobutanoate transporter
   2-oxobutanoate [cytoplasm] <-> 2-oxobutanoate [mitochondrion]

362. 2-phenylethanol transport
   2-phenylethanol [extracellular] <-> 2-phenylethanol [cytoplasm]

363. 2-phenylethanol transport
   2-phenylethanol [mitochondrion] <-> 2-phenylethanol [cytoplasm]

364. 3-carboxy-4-methyl-2-oxopentanoate transport
   (2S)-2-isopropyl-3-oxosuccinate [cytoplasm] <-> (2S)-2-isopropyl-3-oxosuccinate [mitochondrion]

365. 3-methyl-oxopentanoate trasport
   (S)-3-methyl-2-oxopentanoate [extracellular] <-> (S)-3-methyl-2-oxopentanoate [cytoplasm]

366. 3-methyl-2-oxopentanoate transport
   (S)-3-methyl-2-oxopentanoate [cytoplasm] <-> (S)-3-methyl-2-oxopentanoate [mitochondrion]

367. 3-methylbutanal transport
   3-methylbutanal [cytoplasm] <-> 3-methylbutanal [extracellular]

368. 3-methylbutanal transport
   3-methylbutanal [cytoplasm] <-> 3-methylbutanal [mitochondrion]

369. 3-octaprenyl-4-hydroxybenzoate transport
   3-hexaprenyl-4-hydroxybenzoic acid [cytoplasm] <-> 3-hexaprenyl-4-hydroxybenzoic acid [mitochondrion]

370. 4-aminobenzoate transport
   4-aminobenzoate [cytoplasm] <-> 4-aminobenzoate [extracellular]

371. 4-aminobenzoate transport
   4-aminobenzoate [cytoplasm] <-> 4-aminobenzoate [mitochondrion]

372. 4-hydroxy-2-oxoglutarate transport
   4-hydroxy-2-oxoglutarate [cytoplasm] <-> 4-hydroxy-2-oxoglutarate [mitochondrion]

373. 4-hydroxy-2-oxoglutarate transport
   4-hydroxy-2-oxoglutarate [cytoplasm] <-> 4-hydroxy-2-oxoglutarate [peroxisome]

374. 4-hydroxybenzoate transport
   4-hydroxybenzoate [cytoplasm] <-> 4-hydroxybenzoate [mitochondrion]

375. 7,8-diaminononanoate transport
   7,8-diaminononanoate [extracellular] <-> 7,8-diaminononanoate [cytoplasm]

376. acetaldehyde transport
   acetaldehyde [mitochondrion] <-> acetaldehyde [cytoplasm]

377. acetaldehyde transport
   acetaldehyde [extracellular] <-> acetaldehyde [cytoplasm]

378. acetyl-CoA transport
   acetyl-CoA [cytoplasm] <-> acetyl-CoA [nucleus]

379. acetylcarnitine transport
   O-acetylcarnitine [peroxisome] -> O-acetylcarnitine [cytoplasm]

380. carnithine-acetylcarnithine carrier
   O-acetylcarnitine [cytoplasm] + (R)-carnitine [mitochondrion] -> (R)-carnitine [cytoplasm] + O-acetylcarnitine [mitochondrion]
   Genes: CRC1

381. L-carnitine transport
   (R)-carnitine [cytoplasm] -> (R)-carnitine [extracellular]
   Genes: AGP2

382. L-carnitine transport
   (R)-carnitine [extracellular] -> (R)-carnitine [cytoplasm]
   Genes: AGP2

383. carnitine transport
   (R)-carnitine [cytoplasm] -> (R)-carnitine [peroxisome]

384. carnitine-acetylcarnitine carrier
   (R)-carnitine [cytoplasm] + O-acetylcarnitine [peroxisome] -> O-acetylcarnitine [cytoplasm] + (R)-carnitine [peroxisome]

385. O-acetylcarnintine transport into mitochondria
   O-acetylcarnitine [cytoplasm] -> O-acetylcarnitine [mitochondrion]
   Genes: CRC1

386. ADP transport
   ADP [cytoplasm] <-> ADP [nucleus]

387. ADP transport
   ADP [cytoplasm] <-> ADP [endoplasmic reticulum]

388. AMP transport
   AMP [nucleus] <-> AMP [cytoplasm]

389. ATP diffusion
   ATP [cytoplasm] <-> ATP [nucleus]

390. ATP transport
   ATP [cytoplasm] <-> ATP [endoplasmic reticulum]

391. bicarbonate transport
   bicarbonate [cytoplasm] <-> bicarbonate [nucleus]

392. CDP transport
   CDP [cytoplasm] <-> CDP [nucleus]

393. ceramide transport
   ceramide-1 (C24) [Golgi] <-> ceramide-1 (C24) [endoplasmic reticulum]

394. ceramide transport
   ceramide-2 (C24) [Golgi] <-> ceramide-2 (C24) [endoplasmic reticulum]

395. ceramide transport
   ceramide-4 (C24) [Golgi] <-> ceramide-4 (C24) [endoplasmic reticulum]

396. ceramide transport
   ceramide-1 (C26) [Golgi] <-> ceramide-1 (C26) [endoplasmic reticulum]

397. ceramide transport
   ceramide-2 (C26) [Golgi] <-> ceramide-2 (C26) [endoplasmic reticulum]

398. ceramide transport
   ceramide-4 (C26) [Golgi] <-> ceramide-4 (C26) [endoplasmic reticulum]

399. citrate transport
   citrate [extracellular] <-> citrate [cytoplasm]

400. AKG transporter, mitochonrial
   2-oxoglutarate [mitochondrion] + citrate [cytoplasm] -> 2-oxoglutarate [cytoplasm] + citrate [mitochondrion]
   Genes: YHM2

401. 2-oxoadipate and 2-oxoglutarate transport
   2-oxoglutarate [cytoplasm] + 2-oxoadipic acid [mitochondrion] -> 2-oxoadipic acid [cytoplasm] + 2-oxoglutarate [mitochondrion]
   Genes: ODC2

402. 2-oxoadipate and 2-oxoglutarate transport
   2-oxoadipic acid [cytoplasm] + 2-oxoglutarate [mitochondrion] -> 2-oxoglutarate [cytoplasm] + 2-oxoadipic acid [mitochondrion]
   Genes: ODC2

403. 2-oxoadipate and 2-oxoglutarate transport
   2-oxoglutarate [cytoplasm] + 2-oxoadipic acid [mitochondrion] -> 2-oxoadipic acid [cytoplasm] + 2-oxoglutarate [mitochondrion]
   Genes: ODC1

404. 2-oxoadipate and 2-oxoglutarate transport
   2-oxoadipic acid [cytoplasm] + 2-oxoglutarate [mitochondrion] -> 2-oxoglutarate [cytoplasm] + 2-oxoadipic acid [mitochondrion]
   Genes: ODC1

405. AKG transporter, mitochonrial
   2-oxoglutarate [cytoplasm] + citrate [mitochondrion] -> 2-oxoglutarate [mitochondrion] + citrate [cytoplasm]
   Genes: YHM2

406. oxoglutarate/malate exchange
   2-oxoglutarate [mitochondrion] + (S)-malate [cytoplasm] -> 2-oxoglutarate [cytoplasm] + (S)-malate [mitochondrion]
   Genes: ODC2

407. citrate transport
   citrate [cytoplasm] + (S)-malate [mitochondrion] -> citrate [mitochondrion] + (S)-malate [cytoplasm]
   Genes: CTP1

408. citrate transport
   citrate [mitochondrion] + (S)-malate [cytoplasm] -> citrate [cytoplasm] + (S)-malate [mitochondrion]
   Genes: CTP1

409. citrate transport
   phosphoenolpyruvate [mitochondrion] + citrate [cytoplasm] -> phosphoenolpyruvate [cytoplasm] + citrate [mitochondrion]
   Genes: CTP1

410. citrate transport
   phosphoenolpyruvate [cytoplasm] + citrate [mitochondrion] -> phosphoenolpyruvate [mitochondrion] + citrate [cytoplasm]
   Genes: CTP1

411. citrate transport
   isocitrate [mitochondrion] + citrate [cytoplasm] -> citrate [mitochondrion] + isocitrate [cytoplasm]
   Genes: CTP1

412. citrate transport
   citrate [mitochondrion] + isocitrate [cytoplasm] -> isocitrate [mitochondrion] + citrate [cytoplasm]
   Genes: CTP1

413. citrate/isocitrate antiport
   citrate [cytoplasm] + isocitrate [peroxisome] <-> citrate [peroxisome] + isocitrate [cytoplasm]

414. citrate/malate antiport
   citrate [peroxisome] + (S)-malate [cytoplasm] <-> citrate [cytoplasm] + (S)-malate [peroxisome]

415. malate/oxaloacetate shuttle
   oxaloacetate [cytoplasm] + (S)-malate [peroxisome] <-> oxaloacetate [peroxisome] + (S)-malate [cytoplasm]

416. malate transport
   phosphate [mitochondrion] + (S)-malate [cytoplasm] -> phosphate [cytoplasm] + (S)-malate [mitochondrion]
   Genes: DIC1

417. alpha-ketoglutarate/malate transporter
   2-oxoglutarate [cytoplasm] + (S)-malate [extracellular] <-> (S)-malate [cytoplasm] + 2-oxoglutarate [extracellular]

418. L-malate transport
   (S)-malate [extracellular] <-> (S)-malate [cytoplasm]

419. oxoglutarate/malate exchange
   2-oxoglutarate [mitochondrion] + (S)-malate [cytoplasm] -> 2-oxoglutarate [cytoplasm] + (S)-malate [mitochondrion]
   Genes: ODC1

420. 2-oxoglutarate transport
   2-oxoglutarate [cytoplasm] <-> 2-oxoglutarate [nucleus]

421. 2-oxoglutarate transport
   2-oxoglutarate [extracellular] <-> 2-oxoglutarate [cytoplasm]

422. AKG transporter, peroxisome
   2-oxoglutarate [cytoplasm] <-> 2-oxoglutarate [peroxisome]

423. Phosphoenolpyruvate transport in via proton symport
   H+ [extracellular] + phosphoenolpyruvate [extracellular] <-> H+ [cytoplasm] + phosphoenolpyruvate [cytoplasm]

424. CO2 transport
   CO2 [cytoplasm] <-> CO2 [endoplasmic reticulum]

425. CO2 transport
   CO2 [nucleus] <-> CO2 [cytoplasm]

426. CO2 transport
   CO2 [cytoplasm] <-> CO2 [peroxisome]

427. CO2 transport
   CO2 [cytoplasm] <-> CO2 [mitochondrion]

428. CO2 transport
   CO2 [cytoplasm] <-> CO2 [extracellular]

429. coenzyme A transport
   CoA [cytoplasm] <-> CoA [endoplasmic reticulum]

430. coenzyme A transport
   CoA [cytoplasm] <-> CoA [nucleus]

431. coenzyme A transport
   CoA [peroxisome] <-> CoA [cytoplasm]

432. D-erythrose 4-phosphate transport
   D-erythrose 4-phosphate [cytoplasm] <-> D-erythrose 4-phosphate [mitochondrion]

433. D-glucosamine 6-phosphate uniport
   alpha-D-glucosamine 6-phosphate [extracellular] <-> alpha-D-glucosamine 6-phosphate [cytoplasm]

434. dADP transport
   dADP [cytoplasm] <-> dADP [nucleus]

435. dCDP transport
   dCDP [cytoplasm] <-> dCDP [nucleus]

436. deamino-NAD+ diffusion
   deamido-NAD(+) [cytoplasm] <-> deamido-NAD(+) [nucleus]

437. deoxyadenosine transport
   2'-deoxyadenosine [extracellular] -> 2'-deoxyadenosine [cytoplasm]

438. deoxycytidine transport
   deoxycytidine [extracellular] -> deoxycytidine [cytoplasm]

439. deoxyguanosine transport
   2'-deoxyguanosine [extracellular] -> 2'-deoxyguanosine [cytoplasm]

440. deoxyinosine transport
   2'-deoxyinosine [extracellular] -> 2'-deoxyinosine [cytoplasm]

441. deoxyuridine transport
   2'-deoxyuridine [extracellular] -> 2'-deoxyuridine [cytoplasm]
   Genes: FUI1

442. dGDP transport
   dGDP [cytoplasm] <-> dGDP [nucleus]

443. dhnpt transport
   7,8-dihydroneopterin [cytoplasm] <-> 7,8-dihydroneopterin [mitochondrion]

444. dihydrofolate transport
   dihydrofolic acid [cytoplasm] <-> dihydrofolic acid [mitochondrion]

445. dihydropteroate transport
   7,8-dihydropteroate [cytoplasm] <-> 7,8-dihydropteroate [mitochondrion]

446. dihydroxyacetone phosphate transport
   dihydroxyacetone phosphate [mitochondrion] <-> dihydroxyacetone phosphate [cytoplasm]

447. dihydroxyacetone phosphate transport, cytoplasm-ER membrane
   dihydroxyacetone phosphate [cytoplasm] <-> dihydroxyacetone phosphate [endoplasmic reticulum membrane]

448. dihydroxyacetone phosphate transport, cytoplasm-lipid particle
   dihydroxyacetone phosphate [cytoplasm] <-> dihydroxyacetone phosphate [lipid particle]

449. diphosphate transport
   diphosphate [cytoplasm] <-> diphosphate [peroxisome]

450. dolichol phosphate transport
   dolichyl phosphate [cytoplasm] <-> dolichyl phosphate [endoplasmic reticulum]

451. dTTP uniport
   dTTP [extracellular] <-> dTTP [cytoplasm]

452. dUDP diffusion
   dUDP [cytoplasm] <-> dUDP [nucleus]

453. dUMP transport
   dUMP [cytoplasm] <-> dUMP [nucleus]

454. ergosterol transport
   ergosterol [endoplasmic reticulum] <-> ergosterol [cytoplasm]

455. ergosterol transport
   ergosterol [cytoplasm] -> ergosterol [extracellular]
   Genes: PDR11

456. ergosterol transport
   ergosterol [extracellular] -> ergosterol [cytoplasm]
   Genes: PDR11

457. ergosterol transport
   ergosterol [cytoplasm] -> ergosterol [extracellular]
   Genes: AUS1

458. ergosterol transport
   ergosterol [extracellular] -> ergosterol [cytoplasm]
   Genes: AUS1

459. ergosterol transport
   ergosterol [cytoplasm] -> ergosterol [cell envelope]
   Genes: PDR11

460. ergosterol transport
   ergosterol [cell envelope] -> ergosterol [cytoplasm]
   Genes: PDR11

461. ergosterol transport
   ergosterol [cytoplasm] -> ergosterol [cell envelope]
   Genes: AUS1

462. ergosterol transport
   ergosterol [cell envelope] -> ergosterol [cytoplasm]
   Genes: AUS1

463. ergosterol transport
   ergosterol [cytoplasm] <-> ergosterol [lipid particle]

464. ergosterol transport
   ergosterol [cytoplasm] -> ergosterol [cell envelope]
   Genes: PDR11

465. ergosterol transport
   ergosterol [cell envelope] -> ergosterol [cytoplasm]
   Genes: PDR11

466. ergosterol transport
   ergosterol [cytoplasm] -> ergosterol [cell envelope]
   Genes: AUS1

467. ergosterol transport
   ergosterol [cell envelope] -> ergosterol [cytoplasm]
   Genes: AUS1

468. ergosterol transport, cytoplasm-ER membrane
   ergosterol [cytoplasm] <-> ergosterol [endoplasmic reticulum membrane]

469. ergosterol transport, ER-ER membrane
   ergosterol [endoplasmic reticulum] <-> ergosterol [endoplasmic reticulum membrane]

470. ethanol transport
   ethanol [cytoplasm] <-> ethanol [extracellular]

471. ethanol transport, mitochondrial
   ethanol [cytoplasm] <-> ethanol [mitochondrion]

472. farnesyl diphosphate transport
   farnesyl diphosphate [cytoplasm] <-> farnesyl diphosphate [mitochondrion]

473. myristate (n-C14:0) transport
   myristate [extracellular] <-> myristate [cytoplasm]

474. fatty acid transport
   myristate [cytoplasm] -> myristate [peroxisome]
   Genes: PXA2 and PXA1

475. fatty acid transport
   myristate [peroxisome] -> myristate [cytoplasm]
   Genes: PXA2 and PXA1

476. myristate transport, cytoplasm-ER membrane
   myristate [cytoplasm] <-> myristate [endoplasmic reticulum membrane]

477. myristate transport, ER membrane-lipid particle
   myristate [endoplasmic reticulum membrane] <-> myristate [lipid particle]

478. formate transport
   formate [mitochondrion] -> formate [cytoplasm]

479. formate transport
   formate [cytoplasm] -> formate [extracellular]
   Genes: AQR1

480. formate transport
   formate [extracellular] -> formate [cytoplasm]
   Genes: AQR1

481. formate transport
   fumarate [extracellular] <-> fumarate [cytoplasm]

482. GDP transport
   GDP [Golgi] <-> GDP [cytoplasm]

483. GDP transport
   GDP [cytoplasm] <-> GDP [nucleus]

484. glycerol-3-phosphate shuttle
   glycerol 3-phosphate [cytoplasm] <-> glycerol 3-phosphate [mitochondrion]

485. glycerol 3-phosphate transport, mitochondrion-mitochondrial membrane
   glycerol 3-phosphate [mitochondrion] <-> glycerol 3-phosphate [mitochondrial membrane]

486. glycoaldehyde transport
   glycolaldehyde [extracellular] <-> glycolaldehyde [cytoplasm]

487. glycoaldehyde transport
   glycolaldehyde [cytoplasm] <-> glycolaldehyde [mitochondrion]

488. guanosine transport
   guanosine [extracellular] -> guanosine [cytoplasm]

489. guanosine transport
   guanosine [cytoplasm] -> guanosine [mitochondrion]

490. H+ diffusion
   H+ [extracellular] -> H+ [cytoplasm]

491. H+ diffusion
   H+ [cytoplasm] <-> H+ [endoplasmic reticulum]

492. H+ diffusion
   H+ [cytoplasm] <-> H+ [Golgi]

493. H+ diffusion
   H+ [cytoplasm] <-> H+ [lipid particle]

494. H+ diffusion
   H+ [cytoplasm] <-> H+ [nucleus]

495. H+ diffusion
   H+ [cytoplasm] <-> H+ [peroxisome]

496. H+ diffusion
   H+ [cytoplasm] <-> H+ [vacuole]

497. hexadecanoate (n-C16:0) transport
   palmitate [extracellular] <-> palmitate [cytoplasm]

498. fatty acid transport
   palmitate [cytoplasm] -> palmitate [peroxisome]
   Genes: PXA2 and PXA1

499. fatty acid transport
   palmitate [peroxisome] -> palmitate [cytoplasm]
   Genes: PXA2 and PXA1

500. palmitate transport, cytoplasm-ER membrane
   palmitate [cytoplasm] <-> palmitate [endoplasmic reticulum membrane]

501. hexadecanoate (n-C16:0) transport, cytoplasm-lipid particle
   palmitate [cytoplasm] <-> palmitate [lipid particle]

502. palmitate transport, cell envelope-cytoplasm
   palmitate [cell envelope] <-> palmitate [cytoplasm]

503. palmitate transport, mitochondrial membrane-cytoplasm
   palmitate [mitochondrial membrane] <-> palmitate [cytoplasm]

504. hexadecenoate (n-C16:1) transport
   palmitoleate [extracellular] <-> palmitoleate [cytoplasm]

505. fatty acid transport
   palmitoleate [cytoplasm] <-> palmitoleate [peroxisome]

506. palmitoleate transport, cytoplasm-ER membrane
   palmitoleate [cytoplasm] <-> palmitoleate [endoplasmic reticulum membrane]

507. hexadecenoate (n-C16:1) transport, cytoplasm-lipid particle
   palmitoleate [cytoplasm] <-> palmitoleate [lipid particle]

508. palmitoleate transport, cell envelope-cytoplasm
   palmitoleate [cell envelope] <-> palmitoleate [cytoplasm]

509. hydrogen peroxide transport
   hydrogen peroxide [cytoplasm] <-> hydrogen peroxide [nucleus]

510. hydroxymethylglutaryl-CoA transport
   3-hydroxy-3-methylglutaryl-CoA [cytoplasm] <-> 3-hydroxy-3-methylglutaryl-CoA [mitochondrion]

511. hypoxanthine transport
   hypoxanthine [extracellular] <-> hypoxanthine [cytoplasm]

512. indole-3-acetaldehyde transport
   indol-3-ylacetaldehyde [cytoplasm] <-> indol-3-ylacetaldehyde [mitochondrion]

513. indole-3-acetaldehyde transport
   indol-3-ylacetaldehyde [cytoplasm] <-> indol-3-ylacetaldehyde [extracellular]

514. indole-3-acetate transport
   indole-3-acetate [cytoplasm] <-> indole-3-acetate [mitochondrion]

515. inosine transport
   inosine [extracellular] -> inosine [cytoplasm]

516. isoamyl alcohol transport
   isoamylol [cytoplasm] <-> isoamylol [extracellular]

517. isoamyl alcohol transport
   isoamylol [cytoplasm] <-> isoamylol [mitochondrion]

518. isobutyl alcohol transport
   isobutanol [cytoplasm] <-> isobutanol [extracellular]

519. isobutyl alcohol transport
   isobutanol [cytoplasm] <-> isobutanol [mitochondrion]

520. L-alanine transport
   L-alanine [mitochondrion] -> L-alanine [cytoplasm]

521. L-alanine transport
   H+ [cytoplasm] + L-alanine [cytoplasm] -> H+ [extracellular] + L-alanine [extracellular]
   Genes: BAP2

522. L-alanine transport
   H+ [extracellular] + L-alanine [extracellular] -> H+ [cytoplasm] + L-alanine [cytoplasm]
   Genes: BAP2

523. L-alanine transport
   H+ [cytoplasm] + L-alanine [cytoplasm] -> H+ [extracellular] + L-alanine [extracellular]
   Genes: AGP1

524. L-alanine transport
   H+ [extracellular] + L-alanine [extracellular] -> H+ [cytoplasm] + L-alanine [cytoplasm]
   Genes: AGP1

525. L-alanine transport
   H+ [cytoplasm] + L-alanine [cytoplasm] -> H+ [extracellular] + L-alanine [extracellular]
   Genes: BAP3

526. L-alanine transport
   H+ [extracellular] + L-alanine [extracellular] -> H+ [cytoplasm] + L-alanine [cytoplasm]
   Genes: BAP3

527. L-alanine transport
   H+ [cytoplasm] + L-alanine [cytoplasm] -> H+ [extracellular] + L-alanine [extracellular]
   Genes: GAP1

528. L-alanine transport
   H+ [extracellular] + L-alanine [extracellular] -> H+ [cytoplasm] + L-alanine [cytoplasm]
   Genes: GAP1

529. L-alanine transport
   H+ [cytoplasm] + L-alanine [cytoplasm] -> H+ [extracellular] + L-alanine [extracellular]
   Genes: TAT2

530. L-alanine transport
   H+ [extracellular] + L-alanine [extracellular] -> H+ [cytoplasm] + L-alanine [cytoplasm]
   Genes: TAT2

531. L-alanine transport
   H+ [cytoplasm] + L-alanine [cytoplasm] -> H+ [extracellular] + L-alanine [extracellular]
   Genes: PUT4

532. L-alanine transport
   H+ [extracellular] + L-alanine [extracellular] -> H+ [cytoplasm] + L-alanine [cytoplasm]
   Genes: PUT4

533. L-alanine transport
   H+ [cytoplasm] + L-alanine [cytoplasm] -> H+ [extracellular] + L-alanine [extracellular]
   Genes: DIP5

534. L-alanine transport
   H+ [extracellular] + L-alanine [extracellular] -> H+ [cytoplasm] + L-alanine [cytoplasm]
   Genes: DIP5

535. L-alanine transport in via proton symport
   H+ [cytoplasm] + L-alanine [cytoplasm] <-> H+ [vacuole] + L-alanine [vacuole]

536. L-arabinitol transport
   L-arabinitol [extracellular] <-> L-arabinitol [cytoplasm]

537. L-carnitine transport
   (R)-carnitine [mitochondrion] -> (R)-carnitine [cytoplasm]
   Genes: CRC1

538. L-erythro-4-hydroxyglutamate transport
   erythro-4-hydroxy-L-glutamic acid [cytoplasm] <-> erythro-4-hydroxy-L-glutamic acid [mitochondrion]

539. L-erythro-4-hydroxyglutamate transport
   erythro-4-hydroxy-L-glutamic acid [cytoplasm] <-> erythro-4-hydroxy-L-glutamic acid [peroxisome]

540. L-homoserine transport
   L-homoserine [extracellular] <-> L-homoserine [cytoplasm]

541. L-isoleucine transport
   L-isoleucine [mitochondrion] -> L-isoleucine [cytoplasm]

542. L-isoleucine transport
   L-isoleucine [cytoplasm] -> L-isoleucine [vacuole]
   Genes: ATG22

543. L-isoleucine transport
   L-isoleucine [vacuole] -> L-isoleucine [cytoplasm]
   Genes: ATG22

544. L-isoleucine transport
   L-isoleucine [cytoplasm] + H+ [vacuole] -> H+ [cytoplasm] + L-isoleucine [vacuole]
   Genes: AVT1

545. L-isoleucine transport
   H+ [vacuole] + L-isoleucine [vacuole] -> H+ [cytoplasm] + L-isoleucine [cytoplasm]
   Genes: AVT3

546. L-isoleucine transport
   H+ [cytoplasm] + L-isoleucine [cytoplasm] -> H+ [extracellular] + L-isoleucine [extracellular]
   Genes: BAP2

547. L-isoleucine transport
   H+ [extracellular] + L-isoleucine [extracellular] -> H+ [cytoplasm] + L-isoleucine [cytoplasm]
   Genes: BAP2

548. L-isoleucine transport
   H+ [cytoplasm] + L-isoleucine [cytoplasm] -> H+ [extracellular] + L-isoleucine [extracellular]
   Genes: TAT1

549. L-isoleucine transport
   H+ [extracellular] + L-isoleucine [extracellular] -> H+ [cytoplasm] + L-isoleucine [cytoplasm]
   Genes: TAT1

550. L-isoleucine transport
   H+ [cytoplasm] + L-isoleucine [cytoplasm] -> H+ [extracellular] + L-isoleucine [extracellular]
   Genes: AGP1

551. L-isoleucine transport
   H+ [extracellular] + L-isoleucine [extracellular] -> H+ [cytoplasm] + L-isoleucine [cytoplasm]
   Genes: AGP1

552. L-isoleucine transport
   H+ [cytoplasm] + L-isoleucine [cytoplasm] -> H+ [extracellular] + L-isoleucine [extracellular]
   Genes: BAP3

553. L-isoleucine transport
   H+ [extracellular] + L-isoleucine [extracellular] -> H+ [cytoplasm] + L-isoleucine [cytoplasm]
   Genes: BAP3

554. L-isoleucine transport
   H+ [cytoplasm] + L-isoleucine [cytoplasm] -> H+ [extracellular] + L-isoleucine [extracellular]
   Genes: GAP1

555. L-isoleucine transport
   H+ [extracellular] + L-isoleucine [extracellular] -> H+ [cytoplasm] + L-isoleucine [cytoplasm]
   Genes: GAP1